Generated by homology with MetaCyc database (JunGeng/Microbiota-D3): guanosine ribonucleotides de novo biosynthesis
Organism: Streptococcus gallolyticus subsp. gallolyticus DSM 16831
3 reactions and 3 genes.

- IMP + NAD+ + H2O <=> NADH + H+ + XMP in the system. IMP dehydrogenase;inosine-5'-monophosphate dehydrogenase;inosine 5'-monophosphate dehydrogenase (EC 1.1.1.205), encoded by guaB [WP_009855215.1].
- ATP + L-glutamine + H2O + XMP => AMP + L-glutamate + GMP + diphosphate + 2 H+ in the system. GMP synthase;xanthosine-5'-phosphate:L-glutamine amido-ligase (AMP-forming) (EC 6.3.5.2), encoded by WP_012961946.1.
- ATP + GMP <=> ADP + GDP in the system. GMP kinase;guanylate kinase (EC 2.7.4.8), encoded by gmk [WP_003063524.1].